Citric acid cycle in Mus musculus
Subsystem of ftINIT_iMiceBrain (BaloniLab/iMiceBrain), a genome-scale metabolic model of Mus musculus. It holds 14 reactions and 25 genes.

1. Succinate dehydrogenase, EC 1.3.5.1
   FAD + Succinate ⇌ FADH2 + Fumarate  (mitochondrion)
   Genes: Sdha and Sdhd and Sdhc and Sdhb

2. Fumarase  mitochondrial, EC 4.2.1.2
   H2O + Fumarate ⇌ (S)-Malate  (mitochondrion)
   Genes: Fh1

3. Malate dehydrogenase  mitochondrial, EC 1.1.1.299, 1.1.1.37
   NAD+ + (S)-Malate ⇌ H+ + NADH + Oxaloacetate  (mitochondrion)
   Genes: Mdh2 or Mdh1

4. Citrate synthase, EC 2.3.3.1, 2.3.3.16, 2.3.3.3
   H2O + Acetyl Coenzyme A + Oxaloacetate → H+ + CoA + Citrate  (mitochondrion)
   Genes: Cs

5. Aconitate hydratase, EC 4.2.1.3
   Citrate ⇌ Isocitric Acid  (mitochondrion)
   Genes: Aco2 or Aco1

6. Isocitrate dehydrogenase  NAD, EC 1.1.1.286, 1.1.1.41
   NAD+ + Isocitric Acid → 2-Oxoglutarate + CO2 + NADH  (mitochondrion)
   Genes: (Idh3g and Idh3b and Idh3a) or (Idh3b and Idh3g and Idh3a) or (Idh3g and Idh3a and Idh3b)

7. 2-oxoglutarate dehydrogenase, EC 1.2.1.52, 1.2.4.2, 1.8.1.4, 2.3.1.61
   2-Oxoglutarate + CoA + NAD+ → CO2 + NADH + Succinyl Coenzyme A  (mitochondrion)
   Genes: Ogdh and Dld and Pdhx and Dlst

8. Succinyl-CoA ligase (GDP-forming), EC 6.2.1.4
   CoA + GTP + Succinate ⇌ Orthophosphate + GDP + Succinyl Coenzyme A  (mitochondrion)
   Genes: Suclg1 and Suclg2

9. Succinate  CoA ligase  ADP forming, EC 6.2.1.5
   CoA + ATP + Succinate ⇌ ADP + Orthophosphate + Succinyl Coenzyme A  (mitochondrion)
   Genes: Suclg1 and Sucla2

10. L alanine transaminase  mitochondrial, EC 2.6.1.2
   2-Oxoglutarate + L-Alanine ⇌ L-Glutamate + Pyruvate  (mitochondrion)
   Genes: Gpt2 or Gpt

11. Aconitate hydratase, EC 4.2.1.3
   Citrate ⇌ Isocitric Acid  (cytoplasm)
   Genes: Ireb2 or Aco1

12. Fumarase, EC 4.2.1.2
   H2O + Fumarate ⇌ (S)-Malate  (cytoplasm)
   Genes: Fh1

13. Malate dehydrogenase, EC 1.1.1.299, 1.1.1.37
   NAD+ + (S)-Malate ⇌ H+ + NADH + Oxaloacetate  (cytoplasm)
   Genes: Mdh1b or Mdh1

14. Citrate lyase, EC 4.1.3.6
   Citrate → Acetate + Oxaloacetate  (cytoplasm)
   Genes: Clybl

Genes: Aco2, Aco1, Ogdh, Dld, Pdhx, Dlst, Cs, Fh1, Idh3g, Idh3b, Idh3a, Mdh2, Mdh1, Sdha, Sdhd, Sdhc, Sdhb, Suclg1, Suclg2, Sucla2, Gpt2, Gpt, Ireb2, Clybl, Mdh1b